# Cardiolipin Biosynthesis CL(12:0/12:0/16:0/26:0) (PW005963)

Organism: Saccharomyces cerevisiae S288C
Source: YMDB

## Proteins
Probable 1-acyl-sn-glycerol-3-phosphate acyltransferase (SLC1, YDL052C, P33333); Glycerol-3-phosphate O-acyltransferase 1 (GPT1, YBL011W, P32784); Glycerol-3-phosphate O-acyltransferase 2 (GPT2, YKR067W, P36148); Lysophospholipid acyltransferase (ALE1, YOR175C, Q08548); CDP-diacylglycerol--glycerol-3-phosphate 3-phosphatidyltransferase (PGS1, YCL004W, P25578); Phosphatidate cytidylyltransferase (CDS1, YBR029C, P38221); Cardiolipin synthase (CRD1, YDL142C, Q07560); Lipase 5 (TGL5, YOR081C, Q12043); Lipase 4 (TGL4, YKR089C, P36165); Phosphatidylglycerophosphatase GEP4, mitochondrial (GEP4, YHR100C, P38812); Taz1p (N1NWI7); Cld1p (N1P9W4); Mitochondrial distribution and morphology protein 35 (MDM35, YKL053C-A, O60200); Mitochondrial distribution and morphology protein 10 (MDM10, YAL010C, P18409); Maintenance of mitochondrial morphology protein 1 (MMM1, YLL006W, P41800); Mitochondrial distribution and morphology protein 34 (MDM34, YGL219C, P53083); Phosphatidate cytidylyltransferase, mitochondrial (TAM41, YGR046W, P53230); Protein UPS1, mitochondrial (UPS1, YLR193C, Q05776); Lysophosphatidic acid:oleoyl-CoA acyltransferase 1 (LOA1, YPR139C, Q06508); Mitochondrial distribution and morphology protein 12 (MDM12, YOL009C, Q92328)

## Metabolites
Coenzyme A; Glycerol 3-phosphate; Pyrophosphate; LPA(16:0/0:0); Cytidine triphosphate; Palmityl-CoA; Dihydroxyacetone phosphate; Cytidine monophosphate; NADPH; NADP; hexadec-2-enoyl-CoA; palmitoyl-CoA; hydron; water; phosphate; PA(16:0/16:1(9Z)); CL(12:0/12:0/16:0/26:0); 1-MLCL(0:0/12:0/16:0/26:0); 2-MLCL(12:0/16:0/26:0/0:0); CDP-DG(12:0/12:0); CDP-DG(16:0/26:0); PA(12:0/12:0); PG(12:0/12:0); Glycerone phosphate; PGP(12:0/12:0)

## Reactions of these enzymes among the pathway's metabolites
1. PA(12:0/12:0) + Hydrogen Ion + Cytidine triphosphate => Pyrophosphate + CDP-DG(12:0/12:0); enzyme: Phosphatidate cytidylyltransferase (CDS1), Phosphatidate cytidylyltransferase, mitochondrial (TAM41)
2. CDP-DG(12:0/12:0) + Glycerol 3-phosphate => PGP(12:0/12:0) + Hydrogen Ion + Cytidine monophosphate; enzyme: CDP-diacylglycerol--glycerol-3-phosphate 3-phosphatidyltransferase (PGS1)
3. PGP(12:0/12:0) + Water => Phosphate + PG(12:0/12:0); enzyme: Phosphatidylglycerophosphatase GEP4, mitochondrial (GEP4)
4. PG(12:0/12:0) + CDP-DG(16:0/26:0) => Cytidine monophosphate + hydron + CL(12:0/12:0/16:0/26:0); enzyme: Cardiolipin synthase (CRD1)
5. CL(12:0/12:0/16:0/26:0) => 1-MLCL(0:0/12:0/16:0/26:0); enzyme: Cld1p (N1P9W4)
6. 2-MLCL(12:0/16:0/26:0/0:0) => CL(12:0/12:0/16:0/26:0); enzyme: Taz1p (N1NWI7)